GCA_029023865.1 (dienerlab/2026_strain_course): purine nucleobases degradation II (anaerobic)
Organism: an organism or community that the file does not name
12 reactions and 7 genes.

- Phosphate + Acetyl-CoA <-> CoA + Acetylphosphate in the cytosol. acetyl-CoA:phosphate acetyltransferase (EC 2.3.1.8), encoded by CP118969_1_762.
- ATP + Acetate <-> ADP + Acetylphosphate in the cytosol. ATP:acetate phosphotransferase (EC 2.7.2.1), encoded by CP118969_1_2249 or CP118969_1_2250.
- NADP + 5-10-Methylenetetrahydrofolate <-> NADPH + 5-10-Methenyltetrahydrofolate in the cytosol. 5,10-methylenetetrahydrofolate:NADP+ oxidoreductase (EC 1.5.1.5), encoded by CP118969_1_1675.
- H2O + 5-10-Methenyltetrahydrofolate <-> H+ + 10-Formyltetrahydrofolate in the cytosol. 5,10-Methenyltetrahydrofolate 5-hydrolase(decyclizing) (EC 3.5.4.9), encoded by CP118969_1_1675.
- ATP + Propionate <-> ADP + Propionyl phosphate in the cytosol. ATP:propanoate phosphotransferase (EC 2.7.2.15, 2.7.2.1), encoded by CP118969_1_2249 or CP118969_1_2250.
- H+ + CO2 + Acetyl-CoA + 2 Reducedferredoxin <-> Pyruvate + CoA + 2 Oxidizedferredoxin in the cytosol. pyruvate ferredoxin oxidoreductase (EC 1.2.7.1), no gene assigned.
- H2O + 2-iminiopropanoate -> Pyruvate + NH3 in the cytosol. 2-iminopropanoate deaminase (EC 3.5.99.10), no gene assigned.
- L-Serine -> Pyruvate + NH3 in the cytosol. L-serine ammonia-lyase (EC 4.3.1.19), encoded by CP118969_1_1704 and CP118969_1_1705.
- L-Serine <-> H2O + Dehydroalanine in the cytosol. L-Serine hydro-lyase (deaminating) (EC 4.3.1.17), encoded by CP118969_1_1704 and CP118969_1_1705.
- H2O + Dehydroalanine -> Pyruvate + NH3 in the cytosol. 2-Aminoacrylate aminohydrolase (EC 4.3.1.17), encoded by CP118969_1_1704 and CP118969_1_1705.
- H2O + Glycine + 5-10-Methylenetetrahydrofolate <-> L-Serine + Tetrahydrofolate in the cytosol. 5,10-Methylenetetrahydrofolate:glycine hydroxymethyltransferase (EC 2.1.2.1), encoded by CP118969_1_1907.
- L-Serine + H4MPT -> H2O + Glycine + 5,10-Methylenetetrahydromethanopterin in the cytosol. 5,10-methylenetetrahydromethanopterin:glycine hydroxymethyltransferase (EC 2.1.2.1), encoded by CP118969_1_1907. Closed in the default model.

Genes: CP118969_1_1704, CP118969_1_1705, CP118969_1_762, CP118969_1_2249, CP118969_1_2250, CP118969_1_1907, CP118969_1_1675